succinate to cytochrome bo oxidase electron transfer in an organism or community that the file does not name
Subsystem of GCA_000165735.1 (dienerlab/2026_strain_course), a genome-scale metabolic model of an organism or community that the file does not name. It holds 7 reactions.

- Fumarate + Menaquinol 8 → Succinate + Menaquinone 8 in the cytosol. fumarate reductase (EC 1.3.5.1), no gene assigned.
- Succinate + Ubiquinone-8 → Fumarate + Ubiquinol-8 in the cytosol. fumarate reductase complex (i.e. FRD, involved in anaerobic respiration, repressed in aerobic respiration) (EC 1.3.5.1), no gene assigned.
- Fumarate + 2-Demethylmenaquinol 8 → Succinate + 2-Demethylmenaquinone 8 in the cytosol. fumarate reductase (EC 1.3.5.1), no gene assigned.
- Succinate + Ubiquinone-6 → Fumarate + Ubiquinol-6 in the cytosol. Succinic dehydrogenase (EC 1.3.5.1), no gene assigned.
- Fumarate + Menaquinol6 → Succinate + Menaquinone6 in the cytosol. fumarate reductase (EC 1.3.5.1), no gene assigned.
- Fumarate [cytosol] + mql7 [extracellular space] ⇌ Succinate [cytosol] + Menaquinone 7 [extracellular space]. succinate dehydrogenase (menaquinol 7:0 proton) (EC 1.3.5.1), no gene assigned.
- Fumarate [cytosol] + methymenaquinol 7 [extracellular space] → Succinate [cytosol] + methylmenaquinone 7 [extracellular space]. succinate dehydrogenase (methylmenaquinol 7: 0proton) (EC 1.3.5.1), no gene assigned.